De Novo Triacylglycerol Biosynthesis TG(21:0/i-17:0/i-22:0) (SMP0102425, PW103465)

Organism: Mus musculus
Category: Metabolic

Steps:
1. NADH + Dihydroxyacetone phosphate + Hydrogen Ion => NAD + Glycerol 3-phosphate; catalyst: Glycerol-3-phosphate dehydrogenase [NAD(+)], cytoplasmic (Gpd1)
2. Heneicosanoyl-CoA + Glycerol 3-phosphate => Coenzyme A + LPA(21:0/0:0); catalyst: Glycerol-3-phosphate acyltransferase 1, mitochondrial (Gpam)
3. Transport: LPA(21:0/0:0) [Mitochondrial Outer Membrane] => LPA(21:0/0:0) [Endoplasmic Reticulum Membrane]
4. LPA(21:0/0:0) + Isoheptadecanoyl-CoA => Coenzyme A + PA(21:0/i-17:0); catalyst: 1-acyl-sn-glycerol-3-phosphate acyltransferase beta (Agpat2)
5. Water + PA(21:0/i-17:0) => DG(21:0/i-17:0/0:0) + Phosphate; catalyst: Phosphatidate phosphatase LPIN1 (Lpin1)
6. DG(21:0/i-17:0/0:0) + Isodocosanoyl-CoA => Coenzyme A + TG(21:0/i-17:0/i-22:0); catalyst: Diacylglycerol O-acyltransferase 1 (Dgat1)

Linked pathways:
Glycolysis via Dihydroxyacetone phosphate

Proteins:
Diacylglycerol O-acyltransferase 1 (Dgat1, Q9Z2A7); Glycerol-3-phosphate acyltransferase 1, mitochondrial (Gpam, Q61586); Phosphatidate phosphatase LPIN1 (Lpin1, Q91ZP3); 1-acyl-sn-glycerol-3-phosphate acyltransferase beta (Agpat2, Q8K3K7); Glycerol-3-phosphate dehydrogenase [NAD(+)], cytoplasmic (Gpd1, P13707)

Metabolites:
Coenzyme A; DG(21:0/i-17:0/0:0); Dihydroxyacetone phosphate; Glycerol 3-phosphate; Heneicosanoyl-CoA; Hydrogen Ion; Isodocosanoyl-CoA; Isoheptadecanoyl-CoA; LPA(21:0/0:0); NAD; NADH; PA(21:0/i-17:0); Phosphate; TG(21:0/i-17:0/i-22:0); Water

Summary:
A triglyceride (TG, triacylglycerol, TAG, or triacylglyceride) is an ester derived from glycerol and three fatty acids. Triglycerides are the main constituents of body fat in humans and other animals, as well as vegetable fat. They are also present in the blood to enable the bidirectional transference of adipose fat and blood glucose from the liver, and are a major component of human skin oils (Wikipedia). De novo biosynthesis of triglycerides is also known as the phosphatidic acid pathway, and it is mainly associated with the liver and adipose tissue. All membrane-localized enzymes are coloured dark green in the image. First, dihydroxyacetone phosphate (or glycerone phosphate) from glycolysis is used by the cytosolic enzyme glycerol-3-phosphate dehydrogenase [NAD(+)] to synthesize sn-glycerol 3-phosphate. Second, the mitochondrial outer membrane enzyme glycerol-3-phosphate acyltransferase esterifies an acyl-group to the sn-1 position of sn-glycerol 3-phosphate to form 1-acyl-sn-glycerol 3-phosphate (lysophosphatidic acid or LPA). The next three steps are localized to the endoplasmic reticulum membrane. The enzyme 1-acyl-sn-glycerol-3-phosphate acyltransferase converts LPA into phosphatidic acid (1,2-diacyl-sn-glycerol 3-phosphate) by esterifying an acyl-group to the sn-2 position of the glycerol backbone. Next, magnesium-dependent phosphatidate phosphatase catalyzes the conversion of phosphatidic acid into diacylglycerol. Last, the enzyme diacylglycerol O-acyltransferase synthesizes triacylglycerol from diacylglycerol and a fatty acyl-CoA.